iCN718 strain model 470.2026: PRO transport
Organism: Acinetobacter baumannii strain 470.2026
3 reactions and 4 genes.

- ATP C10H12N5O13P3 [cytosol] + H2O [cytosol] + L-Proline [extracellular space] => ADP C10H12N5O10P2 [cytosol] + H+ [cytosol] + Phosphate [cytosol] + L-Proline [cytosol]. L-proline transport via ABC system, encoded by ABAYE3090.
- H+ [extracellular space] + L-Proline [extracellular space] => H+ [cytosol] + L-Proline [cytosol]. L proline reversible transport via proton symport, encoded by ABAYE1328 or ABAYE2834.
- Sodium [extracellular space] + L-Proline [extracellular space] => Sodium [cytosol] + L-Proline [cytosol]. Na+/Proline-L symporter, encoded by ABAYE2105.